One subsystem of output_orthofinder_from_HS (PaulineGHG/aucomana), a genome-scale metabolic model of an organism or community that the file does not name: 5 reactions and 5 genes.

reaction | equation | compartment | EC | gene rule | PMID
UTP-glucose-1-phosphate uridylyltransferase | α-D-glucopyranose 1-phosphate + H+ + UTP <=> UDP-α-D-glucose + diphosphate | cytosol | - | c1700 | -
glucokinase | D-glucopyranose + ATP => D-glucopyranose 6-phosphate + ADP + H+ | cytosol | - | c2927 | -
glucose-6-phosphate isomerase | D-glucopyranose 6-phosphate <=> β-D-fructofuranose 6-phosphate | cytosol | - | c4991 | -
phosphoglucomutase, alpha-D-glucose phosphate-specific | α-D-glucopyranose 1-phosphate <=> D-glucopyranose 6-phosphate | cytosol | - | c0775 | -
4-alpha-glucanotransferase | a plant soluble heteroglycan + D-glucopyranose <=> a plant soluble heteroglycan + maltose | cytosol | - | c4193 | -

Genes: c1700, c2927, c4991, c0775, c4193

Subsystem: sucrose biosynthesis II